525245.3 (emmamglass/ProbioticsAndWomensHealth): Histidine metabolism
Organism: Gleimia coleocanis DSM 15436
3 reactions and 3 genes.
The model file names no subsystems; reactions are grouped by the subsystem or pathway that their identifiers have in BiGG, VMH, KEGG or MetaCyc, so a group may be only a fragment of its pathway.
The model names genes by KEGG entries, such as mno:Mnod_1040. These are probably homologs, not this organism's own genes.

reaction | equation | compartment | EC | gene rule | PMID
rxn01640_c: N-Formimino-L-glutamate iminohydrolase | N-Formimino-L-glutamate + H2O ⇌ N-Formyl-L-glutamate + NH3 | cytosol | 3.5.3.13 | mno:Mnod_1040 | -
rxn19830_c: GLUTAMIDOTRANS-RXN | phosphoribulosylformimino-AICAR-phosphate + L-Glutamine → D-erythro-imidazol-glycerol-phosphate + L-Glutamate + H+ + AICAR | cytosol | 2.4.2.-, 4.1.3.-, 4.3.2.10 | rsy:RSUY_05230 | -
rxn02085_c: 4,5-Dihydro-4-oxo-5-imidazolepropanoate hydro-lyase | 4-Imidazolone-5-propanoate ⇌ Urocanate + H2O | cytosol | 4.2.1.49 | rsa:RSal33209_1322 | -

Genes: mno:Mnod_1040, rsy:RSUY_05230, rsa:RSal33209_1322